Arginine and proline metabolism in Escherichia coli DEC8D
Subsystem of AGORA2 Escherichia coli DEC8D, a genome-scale metabolic model of Escherichia coli DEC8D, version 2.01. It holds 43 reactions and 63 genes.

1. 1-Pyrroline-4-hydroxy-2-carboxylate aminohydrolase (decyclizing) (1P4H2CBXLAH), EC 3.5.4.22
   1-Pyrroline-4-hydroxy-2-carboxylate + H2O + H+ ⇌ 2,5-Dioxopentanoate + Ammonium  (cytosol)
   Genes: ECDEC8D_RS22360

2. 5-deoxyadenosine nuclosidase (5DOAN)
   5-Deoxyadenosine + H2O → 5-deoxyribose + Adenine  (cytosol)

3. acetylornithine transaminase (ACOTA), EC 2.6.1.11
   N(2)-acetyl-L-ornithine + 2-Oxoglutarate ⇌ 2-acetamido-5-oxopentanoate + L-glutamate  (cytosol)
   Genes: 868173.3.4926_7.peg

4. glutamate 5-kinase (GLU5K), EC 2.7.2.11
   ATP + L-glutamate → ADP + L-Glutamate 5-phosphate  (cytosol)
   Genes: 868173.3.434.peg

5. Glutamate-5-semialdehyde dehydrogenase, reversible (G5SDr), EC 1.2.1.41
   L-Glutamate 5-phosphate + H+ + NADPH ⇌ L-Glutamate 5-semialdehyde + NADP+ + phosphate  (cytosol)
   Genes: 868173.3.435.peg

6. ornithine transacetylase (ORNTAC), EC 2.3.1.35
   N(2)-acetyl-L-ornithine + L-glutamate ⇌ N-acetyl-L-glutamate(2-) + Ornithine  (cytosol)
   Genes: 868173.3.4925.peg

7. acetylglutamate kinase (ACGK), EC 2.7.2.8
   N-acetyl-L-glutamate(2-) + ATP → N-acetyl-L-gamma-glutamyl phosphate(3-) + ADP  (cytosol)
   Genes: (WP_001309895.1 or ECDEC8D_RS02695) or (WP_001309895.1 or ECDEC8D_RS02695)

8. L-Arginine:glycine amidinotransferase (ARGAMDTR)
   4-Aminobutanoate + L-arginine ⇌ 4-Guanidinobutanoate + Ornithine  (cytosol)
   Genes: ECDEC8D_RS19445 or WP_000130189.1 or ECDEC8D_RS24545 or ECDEC8D_RS02750 or ECDEC8D_RS10655

9. 4-Guanidinobutanoate amidinohydrolase (4GBTAH)
   4-Guanidinobutanoate + H2O ⇌ 4-Aminobutanoate + Urea  (cytosol)
   Genes: WP_001299008.1 or ECDEC8D_RS22700

10. Adenosylmethionine Decarboxylase (ADMDC), EC 4.1.1.50
   S-Adenosyl-L-methionine + H+ → S-Adenosylmethioninamine + CO2  (cytosol)
   Genes: ECDEC8D_RS24000

11. allophanate hydrolase (ALPHNH), EC 3.5.1.54
   Allophanate + H2O + 3 H+ → 2 CO2 + 2 Ammonium  (cytosol)
   Genes: ECDEC8D_RS20320 and ECDEC8D_RS20325

12. amidase (AMID), EC 3.5.1.4
   4-Guanidinobutanamide + H2O → 4-Guanidinobutanoate + Ammonium  (cytosol)
   Genes: ECDEC8D_RS23445

13. amidase (AMID2), EC 3.5.1.4
   H2O + 2-Phenylacetamide → Ammonium + phenylacetate  (cytosol)
   Genes: ECDEC8D_RS23445

14. amidase (AMID4), EC 3.5.1.4
   Acetamide + H2O → Acetate + Ammonium  (cytosol)
   Genes: ECDEC8D_RS23445

15. amidase (AMID5), EC 3.5.1.4
   Acrylamide + H2O → acrylate + Ammonium  (cytosol)
   Genes: ECDEC8D_RS23445

16. arginine decarboxylase (ARGDC), EC 4.1.1.19
   L-arginine + H+ → agmatinium(2+) + CO2  (cytosol)
   Genes: ECDEC8D_RS01780 or ECDEC8D_RS07520 or (WP_001295380.1 or WP_000978647.1)

17. agmatinase (AGMT), EC 3.5.3.11
   agmatinium(2+) + H2O → Putrescine + Urea  (cytosol)
   Genes: WP_001334702.1 or ECDEC8D_RS07530

18. Spermidine:putrescine 4-aminobutyltransferase (PSCNABT)
   Putrescine + Spermidine ⇌ trimethylenediaminium + Homospermidine  (cytosol)
   Genes: WP_001341952.1 or ECDEC8D_RS02790

19. Putrescine:putrescine 4-aminobutyltransferase (ammonia-forming) (PTRCABT)
   2 Putrescine ⇌ Homospermidine + Ammonium  (cytosol)
   Genes: ECDEC8D_RS02790 or WP_001341952.1

20. Putrescine Transaminase (PTRCTA), EC 2.6.1.29
   2-Oxoglutarate + Putrescine → 4-Aminobutanal + L-glutamate  (cytosol)
   Genes: ECDEC8D_RS06575 or WP_001297164.1

21. Arginine racemase (ARGR)
   L-arginine ⇌ D-arginine  (cytosol)
   Genes: ECDEC8D_RS11240 or ECDEC8D_RS03095

22. Arginine succinyltransferase (AST), EC 2.3.1.109
   L-arginine + Succinyl-CoA → CoA + H+ + N2-Succinyl-L-arginine  (cytosol)
   Genes: ECDEC8D_RS14640 or WP_000989414.1

23. Succinylarginine dihydrolase (SADH), EC 2.6.1.69
   2 H2O + 2 H+ + N2-Succinyl-L-arginine → CO2 + 2 Ammonium + N2-Succinyl-L-ornithine  (cytosol)
   Genes: ECDEC8D_RS14650 or WP_000995017.1

24. Succinylornithine transaminase (SOTA), EC 2.6.1.81
   2-Oxoglutarate + N2-Succinyl-L-ornithine → L-glutamate + N2-Succinyl-L-glutamate 5-semialdehyde  (cytosol)
   Genes: ECDEC8D_RS14635

25. Succinylglutamic semialdehyde dehydrogenase (SGSAD), EC 1.2.1.71
   H2O + NAD+ + N2-Succinyl-L-glutamate 5-semialdehyde → 2 H+ + NADH + N2-Succinyl-L-glutamate  (cytosol)
   Genes: ECDEC8D_RS14645

26. Succinylglutamate desuccinylase (SGDS), EC 3.5.1.96
   H2O + N2-Succinyl-L-glutamate → L-glutamate + Succinate  (cytosol)
   Genes: (WP_000368506.1 or ECDEC8D_RS14655) or (ECDEC8D_RS14655 or WP_000368506.1)

27. Carbamate kinase (CBMK)
   ATP + CO2 + Ammonium → ADP + Carbamoyl phosphate + 2 H+  (cytosol)
   Genes: ECDEC8D_RS21390 or ECDEC8D_RS22785 or WP_000661649.1 or WP_000855357.1

28. N-acetylornithine carbamoyltransferase (ACOCT), EC 2.1.3.9
   N(2)-acetyl-L-ornithine + Carbamoyl phosphate → N-Acetyl-L-citrulline + phosphate  (cytosol)
   Genes: ECDEC8D_RS07575 or WP_000087263.1 or WP_000098614.1 or ECDEC8D_RS10650

29. Creatinine iminohydrolase (CRTNIH)
   creatinine + H2O + H+ ⇌ N-Methylhydantoin + Ammonium  (cytosol)
   Genes: ECDEC8D_RS16590 or WP_001176295.1

30. L-Erythro-4-Hydroxyglutamate:2-Oxoglutarate Aminotransferase (EHGLAT), EC 2.6.1.1
   2-Oxoglutarate + erythro-4-hydroxy-L-glutamate(1-) → 4-hydroxy-2-oxoglutarate(2-) + L-glutamate  (cytosol)
   Genes: ECDEC8D_RS18930

31. 2-dehydro-3-deoxy-phosphogluconate aldolase (DDPGA), EC 4.1.2.14
   4-hydroxy-2-oxoglutarate(2-) ⇌ glyoxylate + Pyruvate  (cytosol)
   Genes: ((ECDEC8D_RS13910 or ECDEC8D_RS07565) and ECDEC8D_RS13910) or (ECDEC8D_RS07565 or ECDEC8D_RS13910)

32. gamma-glutamyl-gamma aminobutyric acid dehydrogenase (GGGABADr), EC 1.2.1.-
   gamma-glutamyl-gamma-butyraldehyde + H2O + NADP+ ⇌ gamma-glutamyl-gamma aminobutyric acid + 2 H+ + NADPH  (cytosol)
   Genes: ECDEC8D_RS16470 or (ECDEC8D_RS04835 or WP_000799956.1 or WP_001289165.1)

33. Gamma-glutamyl-gamma aminobutyric acid dehydrogenase, NAD (GGGABARr), EC 1.2.1.-
   gamma-glutamyl-gamma-butyraldehyde + H2O + NAD+ ⇌ gamma-glutamyl-gamma aminobutyric acid + 2 H+ + NADH  (cytosol)
   Genes: ECDEC8D_RS16470 or (WP_001289165.1 or WP_000799956.1 or ECDEC8D_RS04835)

34. S-Adenosyl-L-methionine:[myelin-basic-protein]-arginine N-omega methyltransferase (MBPAOMT)
   S-Adenosyl-L-methionine + [Myeline basic protein] L-arginine ⇌ S-Adenosyl-L-homocysteine + H+ + [Myeline basic protein] N(omega)-methyl-L-arginine  (cytosol)
   Genes: WP_000096053.1

35. methylthioadenosine nucleosidase (MTAN), EC 3.2.2.16
   5-Methylthioadenosine + H2O → 5-Methylthio-D-ribose + Adenine  (cytosol)
   Genes: ECDEC8D_RS23815 and ECDEC8D_RS23815

36. L-ProlineNADP+ 5-oxidoreductase (P5CRyr), EC 1.5.1.2
   NADP+ + L-proline ⇌ 1-Pyrroline-5-carboxylate + 2 H+ + NADPH  (cytosol)
   Genes: ECDEC8D_RS22485 or WP_001295331.1

37. L-ProlineNAD+ 5-Oxidoreductase (PRO1x), EC 1.5.1.2, 1.5.99.8
   NAD+ + L-proline → 1-Pyrroline-5-carboxylate + 2 H+ + NADH  (cytosol)
   Genes: WP_001295331.1 or ECDEC8D_RS22485

38. Proline Dehydrogenase (PROD2), EC 1.5.-.-, 1.5.99.8
   FAD + L-proline → 1-Pyrroline-5-carboxylate + FADH2 + H+  (cytosol)
   Genes: ECDEC8D_RS18255

39. Proline dehydrogenase (trans-4-Hydroxy-L-proline) (PROD3), EC 1.5.99.8
   trans-4-hydroxy-L-proline + FAD ⇌ L-1-Pyrroline-3-hydroxy-5-carboxylate + FADH2 + H+  (cytosol)
   Genes: ECDEC8D_RS18255

40. Glutathionylspermidine amidase (GSPMDA), EC 3.5.1.78
   Glutathionylspermidine + H2O → Reduced glutathione + Spermidine  (cytosol)
   Genes: ECDEC8D_RS07220

41. Glutathionylspermidine synthetase (GSPMDS), EC 6.3.1.8
   ATP + Reduced glutathione + Spermidine → ADP + Glutathionylspermidine + H+ + phosphate  (cytosol)
   Genes: ECDEC8D_RS07220

42. Spermidine acetyltransferase (SPMDAT1), EC 2.3.1.57
   Acetyl-CoA + Spermidine → N(1)-acetylspermidinium(2+) + CoA + H+  (cytosol)
   Genes: WP_001138576.1 or ECDEC8D_RS15450

43. Spermidine acetyltransferase (N8) (SPMDAT2), EC 2.3.1.57, 2.6.1.29
   Acetyl-CoA + Spermidine → CoA + H+ + N(8)-acetylspermidinium(2+)  (cytosol)
   Genes: ECDEC8D_RS15450 or WP_001138576.1